Bile acid metabolism in Escherichia coli TW11681
Subsystem of AGORA2 Escherichia coli TW11681, a genome-scale metabolic model of Escherichia coli TW11681, version 2.01. It holds 3 reactions.

1. 7-alpha-hydroxysteroid dehydrogenase
   Cholate + NAD+ <=> 3alpha,12alpha-Dihydroxy-7-oxo-5beta-cholanate + H+ + NADH  (cytosol)

2. 7-alpha hydroxysteroid dehydrogenase, NAD+ dependent, cholate specific, periplasmatic
   Cholate [periplasm] + NAD+ [cytosol] <=> 3alpha,12alpha-Dihydroxy-7-oxo-5beta-cholanate [periplasm] + H+ [cytosol] + NADH [cytosol]

3. 7-alpha hydroxysteroid dehydrogenase, NAD+ dependent, chenodeoxycholate specific, periplasmatic
   chenodeoxycholate [periplasm] + NAD+ [cytosol] <=> 7-Dehydrochenodeoxycholate [periplasm] + H+ [cytosol] + NADH [cytosol]